Glycolysis and Gluconeogenesis in Listeria monocytogenes EGD
Subsystem of Listeria_monocytogenes_EGD-e_SEED_model (yw595/SEED), a genome-scale metabolic model of Listeria monocytogenes EGD. It holds 5 reactions and 6 genes.

reaction | equation | compartment | EC | gene rule | PMID
rxn00781: D-Glyceraldehyde-3-phosphate:NAD+ oxidoreductase(phosphorylating) | NAD + Phosphate + Glyceraldehyde3-phosphate <=> NADH + 1,3-Bisphospho-D-glycerate | cytosol | 1.2.1.13 | peg.2449 | -
rxn01100: ATP:3-phospho-D-glycerate 1-phosphotransferase | ATP + H+ + 3-Phosphoglycerate <=> ADP + 1,3-Bisphospho-D-glycerate | cytosol | 2.7.2.3 | peg.2448 | -
rxn01106: 2-Phospho-D-glycerate 2,3-phosphomutase | 2-Phospho-D-glycerate <=> 3-Phosphoglycerate | cytosol | 5.4.2.4 | (peg.2196) or (peg.2446) | -
rxn00459: 2-Phospho-D-glycerate hydro-lyase | 2-Phospho-D-glycerate <=> H2O + Phosphoenolpyruvate | cytosol | 4.2.1.11 | peg.2445 | -
rxn00549: D-Fructose-1,6-bisphosphate 1-phosphohydrolase | H2O + D-fructose-1,6-bisphosphate => Phosphate + H+ + D-fructose-6-phosphate | cytosol | 3.1.3.11 | peg.824 | -